Path2Models BMID000000141451: genome-scale metabolic model of Bradyrhizobium japonicum USDA 6
Generated automatically from KEGG and MetaCyc with the SuBliMinaL Toolbox for the Path2Models project (PMID 24180668). The file also holds 1255 placeholder transport steps without genes, one for each metabolite, which are not listed.

The model has 1223 reactions, 2452 metabolites and 1073 genes. Metabolites by compartment: intracellular 1210, extracellular 1209, biomass 33.
The model assigns no subsystems; reactions are grouped by the KEGG pathway of their KEGG reaction, so a group may be only a fragment of its pathway. Arrows are two-way because the pipeline did not curate directions.

Subsystems (reactions, genes):
- Purine metabolism: 74, 68
- Pyrimidine metabolism: 47, 47
- Arginine and proline metabolism: 46, 63
- Fatty acid biosynthesis: 44, 42
- Porphyrin and chlorophyll metabolism: 44, 37
- Pyruvate metabolism: 41, 68
- Glycolysis / Gluconeogenesis: 38, 51
- Glyoxylate and dicarboxylate metabolism: 38, 84
- Glycine, serine and threonine metabolism: 36, 55
- Amino sugar and nucleotide sugar metabolism: 34, 42
- Carbon fixation pathways in prokaryotes: 34, 93
- Methane metabolism: 31, 73
- Phenylalanine, tyrosine and tryptophan biosynthesis: 31, 26
- Fatty acid degradation: 30, 35
- Alanine, aspartate and glutamate metabolism: 30, 43
- Cysteine and methionine metabolism: 30, 38
- Pentose phosphate pathway: 28, 38
- Glycerophospholipid metabolism: 28, 24
- Starch and sucrose metabolism: 27, 32
- Valine, leucine and isoleucine degradation: 26, 44
- Nitrogen metabolism: 26, 40
- Citrate cycle (TCA cycle): 25, 38
- Butanoate metabolism: 25, 60
- Tyrosine metabolism: 25, 29
- One carbon pool by folate: 25, 17
- Folate biosynthesis: 25, 16
- Propanoate metabolism: 24, 41
- Valine, leucine and isoleucine biosynthesis: 24, 29
- Aminoacyl-tRNA biosynthesis: 23, 33
- Carbon fixation in photosynthetic organisms: 22, 34
- Benzoate degradation: 22, 54
- Reactions with no subsystem: 21, 76
- Fatty acid elongation: 20, 28
- Pantothenate and CoA biosynthesis: 20, 35
- Phenylalanine metabolism: 20, 50
- Aminobenzoate degradation: 19, 35
- Ubiquinone and other terpenoid-quinone biosynthesis: 19, 15
- Nicotinate and nicotinamide metabolism: 19, 21
- Tryptophan metabolism: 18, 44
- Chlorocyclohexane and chlorobenzene degradation: 18, 15
- Lysine biosynthesis: 16, 27
- Fructose and mannose metabolism: 15, 19
- Terpenoid backbone biosynthesis: 15, 23
- Lipopolysaccharide biosynthesis: 15, 12
- Vitamin B6 metabolism: 15, 10
- Biotin metabolism: 15, 30
- Galactose metabolism: 14, 13
- Glutathione metabolism: 14, 45
- Sulfur metabolism: 14, 18
- Peptidoglycan biosynthesis: 14, 12
- Pentose and glucuronate interconversions: 13, 15
- Histidine metabolism: 13, 16
- Riboflavin metabolism: 13, 9
- Biosynthesis of unsaturated fatty acids: 12, 38
- Lysine degradation: 10, 27
- beta-Alanine metabolism: 10, 15
- Thiamine metabolism: 10, 11
- Styrene degradation: 9, 18
- Chloroalkane and chloroalkene degradation: 9, 17
- Selenocompound metabolism: 9, 15
- Furfural degradation: 8, 7
- Inositol phosphate metabolism: 7, 6
- Ascorbate and aldarate metabolism: 7, 12
- D-Glutamine and D-glutamate metabolism: 7, 16
- Glycerolipid metabolism: 7, 7
- Toluene degradation: 7, 9
- Cyanoamino acid metabolism: 6, 16
- Taurine and hypotaurine metabolism: 6, 24
- C5-Branched dibasic acid metabolism: 6, 18
- Fluorobenzoate degradation: 6, 9
- Phosphonate and phosphinate metabolism: 6, 12
- Limonene and pinene degradation: 6, 6
- Synthesis and degradation of ketone bodies: 5, 21
- Geraniol degradation: 5, 11
- Tropane, piperidine and pyridine alkaloid biosynthesis: 5, 5
- Streptomycin biosynthesis: 5, 8
- Atrazine degradation: 4, 7
- Nitrotoluene degradation: 4, 13
- Lipoic acid metabolism: 4, 2
- Glucosinolate biosynthesis: 3, 2
- Isoquinoline alkaloid biosynthesis: 3, 6
- Caprolactam degradation: 3, 14
- Polycyclic aromatic hydrocarbon degradation: 3, 6
- D-Arginine and D-ornithine metabolism: 3, 1
- D-Alanine metabolism: 3, 5
- Butirosin and neomycin biosynthesis: 3, 2
- Arachidonic acid metabolism: 3, 11
- Xylene degradation: 3, 6
- Carotenoid biosynthesis: 3, 2
- Phenylpropanoid biosynthesis: 3, 1
- Novobiocin biosynthesis: 2, 4
- Polyketide sugar unit biosynthesis: 2, 2
- Naphthalene degradation: 2, 4
- Sesquiterpenoid and triterpenoid biosynthesis: 2, 1
- Primary bile acid biosynthesis: 2, 1
- Ether lipid metabolism: 2, 1
- Retinol metabolism: 2, 4
- Dioxin degradation: 1, 5
- Benzoxazinoid biosynthesis: 1, 1
- Biosynthesis of vancomycin group antibiotics: 1, 1
- Tetracycline biosynthesis: 1, 4
- Aflatoxin biosynthesis: 1, 4
- Steroid degradation: 1, 1
- Biosynthesis of type II polyketide products: 1, 1
- Zeatin biosynthesis: 1, 1
- N-Glycan biosynthesis: 1, 2
- Bisphenol degradation: 1, 1
- Steroid hormone biosynthesis: 1, 1
- Penicillin and cephalosporin biosynthesis: 1, 1
- Biosynthesis of ansamycins: 1, 4

Biomass reaction BIOMASS_REACTION: glycine + L-tyrosine zwitterion + L-aspartate(1-) + L-lysinium(1+) + L-threonine zwitterion + L-isoleucine zwitterion + L-leucine zwitterion + L-valine zwitterion + L-argininium(1+) + L-asparagine zwitterion + glutamate(1-) + L-glutamine zwitterion + L-proline + L-histidine zwitterion + L-alanine zwitterion + L-serine + L-cysteine zwitterion + L-methionine zwitterion + L-phenylalanine + L-tryptophan zwitterion + AMP + GMP(3-) + CMP + UMP(2-) + dAMP + dGMP(2-) + dCMP(2-) + dTMP + glycogen + ATP => ADP + phosphate + biomass